Reactions with no subsystem in Secundilactobacillus silagei JCM 19001 (part 2 of 2)
Subsystem of Lactobacillus silagei JCM 19001 (Tjmoutinho/Lactobacillus), a genome-scale metabolic model of Secundilactobacillus silagei JCM 19001. It holds 282 reactions and 307 genes.

143. CTP:D-fructose-6-phosphate 1-phosphotransferase (rxn00554_c), EC 2.7.1.11
   CTP + D-fructose-6-phosphate <-> H+ + CDP + D-fructose-1,6-bisphosphate  (cytosol)
   Genes: 1302250_._3_._peg_._1044 or 1302250_._3_._peg_._395

144. D-glucose-6-phosphate aldose-ketose-isomerase (rxn00558_c), EC 5.3.1.9
   D-glucose-6-phosphate <-> D-fructose-6-phosphate  (cytosol)
   Genes: 1302250_._3_._peg_._633

145. Maltodextrin glucosidase (maltoheptaose) (rxn08936_c)
   H2O + Maltoheptaose <-> D-Glucose + Maltohexaose  (cytosol)
   Genes: 1302250_._3_._peg_._3121 or 1302250_._3_._peg_._3122

146. ATP:nucleoside-phosphate phosphotransferase (rxn05814_c), EC 2.7.4.4
   ATP + Nucleoside phosphate <-> ADP + NDP  (cytosol)
   Genes: 1302250_._3_._peg_._1817 or 1302250_._3_._peg_._1818

147. diacylglycerol kinase (n-C14:1) (rxn08296_c), EC 2.7.1.107
   ATP + 1,2-Diacyl-sn-glycerol ditetradec-7-enoyl <-> ADP + 1,2-ditetradec-7-enoyl-sn-glycerol 3-phosphate  (cytosol)
   Genes: 1302250_._3_._peg_._2189

148. CDP-diacylglycerol synthetase (n-C14:1) (rxn08308_c), EC 2.7.7.41
   CTP + 1,2-ditetradec-7-enoyl-sn-glycerol 3-phosphate <-> PPi + H+ + CDP-1,2-ditetradec-7-enoylglycerol  (cytosol)
   Genes: 1302250_._3_._peg_._2270 or 1302250_._3_._peg_._2271

149. rxn03185 (rxn03185_c), EC 2.4.99.8
   CMP-N-acetylneuraminate + GD1a <-> CMP + H+ + GT1b  (cytosol)
   Genes: 1302250_._3_._peg_._1808 or 1302250_._3_._peg_._1809

150. rxn02687 (rxn02687_c), EC 1.1.1.379, 1.2.1.-
   NAD + (R)-Mandelate <-> NADH + H+ + Benzoylformate  (cytosol)
   Genes: 1302250_._3_._peg_._42 or 1302250_._3_._peg_._43

151. ATP:sedoheptulose 1-phosphotransferase (rxn02703_c), EC 2.7.1.3
   ATP + Volemulose <-> ADP + Sedoheptulose 1-phosphate  (cytosol)
   Genes: 1302250_._3_._peg_._257

152. reduced-riboflavin:NAD+ oxidoreductase (rxn08521_c), EC 1.5.1.30, 1.5.1.41
   NADH + 2 H+ + Riboflavin <-> NAD + Reduced riboflavin  (cytosol)
   Genes: 1302250_._3_._peg_._1803 or 1302250_._3_._peg_._1914 or 1302250_._3_._peg_._1915

153. NAD kinase (dTTP) (rxn10060_c), EC 2.7.1.23
   NAD + TTP <-> NADP + H+ + dTDP  (cytosol)
   Genes: 1302250_._3_._peg_._1463 or 1302250_._3_._peg_._1464

154. methionyl aminopeptidase (rxn12638_c)
   H2O + gly-pro-L -> Glycine + L-Proline  (cytosol)
   Genes: (1302250_._3_._peg_._1630 or 1302250_._3_._peg_._84) or 1302250_._3_._peg_._1798

155. lactate oxidation (rxn08792_c), EC 1.1.2.3
   L-Lactate + Ubiquinone-8 -> Pyruvate + Ubiquinol-8  (cytosol)
   Genes: 1302250_._3_._peg_._105 or 1302250_._3_._peg_._1543 or 1302250_._3_._peg_._3153 or 1302250_._3_._peg_._3548 or 1302250_._3_._peg_._3549

156. isopentadecanoyl-Diacylglycerol kinase (rxn10256_c), EC 2.7.1.107
   ATP + 1,2-Diisopentadecanoyl-sn-glycerol <-> ADP + 1,2-diisopentadecanoyl-sn-glycerol 3-phosphate  (cytosol)
   Genes: 1302250_._3_._peg_._2189

157. isopentadecanoyl-phosphatidate cytidylyltransferase (rxn10223_c), EC 2.7.7.41
   CTP + 1,2-diisopentadecanoyl-sn-glycerol 3-phosphate <-> PPi + H+ + CDP-1,2-diisopentadecanoylglycerol  (cytosol)
   Genes: 1302250_._3_._peg_._2270 or 1302250_._3_._peg_._2271

158. Biuret amidohydrolase (rxn03848_c), EC 3.5.1.84
   H2O + H+ + Biuret <-> CO2 + NH3 + Urea  (cytosol)
   Genes: 1302250_._3_._peg_._1385 or 1302250_._3_._peg_._1386 or 1302250_._3_._peg_._2981

159. D-ribose aldose-ketose-isomerase (rxn00798_c), EC 5.3.1.20
   D-Ribose <-> D-Ribulose  (cytosol)
   Genes: 1302250_._3_._peg_._1147

160. diacylglycerol kinase (n-C18:1) (rxn08300_c), EC 2.7.1.107
   ATP + 1,2-Diacyl-sn-glycerol dioctadec-11-enoyl <-> ADP + 1,2-dioctadec-11-enoyl-sn-glycerol 3-phosphate  (cytosol)
   Genes: 1302250_._3_._peg_._2189

161. CDP-diacylglycerol synthetase (n-C18:1) (rxn08312_c), EC 2.7.7.41
   CTP + 1,2-dioctadec-11-enoyl-sn-glycerol 3-phosphate <-> PPi + H+ + CDP-1,2-dioctadec-11-enoylglycerol  (cytosol)
   Genes: 1302250_._3_._peg_._2270 or 1302250_._3_._peg_._2271

162. diacylglycerol kinase (n-C16:0) (rxn08297_c), EC 2.7.1.107
   ATP + 1,2-Diacyl-sn-glycerol dihexadecanoyl <-> ADP + 1,2-dihexadecanoyl-sn-glycerol 3-phosphate  (cytosol)
   Genes: 1302250_._3_._peg_._2189

163. CDP-diacylglycerol synthetase (n-C16:0) (rxn08309_c), EC 2.7.7.41
   CTP + 1,2-dihexadecanoyl-sn-glycerol 3-phosphate <-> PPi + H+ + CDP-1,2-dihexadecanoylglycerol  (cytosol)
   Genes: 1302250_._3_._peg_._2270 or 1302250_._3_._peg_._2271

164. 14-methyl-trans-pentadec-2-enoyl-ACP:NAD+ oxidoreductase (A-specific) (rxn05450_c), EC 1.3.1.0
   NADH + H+ + 14-methyl-trans-pentadec-2-enoyl-ACP -> NAD + 14-methyl-pentadecanoyl-ACP  (cytosol)
   Genes: 1302250_._3_._peg_._3031

165. Undecaprenyl-diphospho-N-acetylmuramoyl-(N-acetylglucosamine)- (rxn03406_c), EC 6.3.1.2
   ATP + NH3 + Undecaprenyl-diphospho-N-acetylmuramoyl-(N-acetylglucosamine)-L-alanyl-D-glutamyl-L-lysyl-D-alanyl-D-alanine -> ADP + Phosphate + H+ + Undecaprenyl-diphospho-N-acetylmuramoyl-(N-acetylglucosamine)-L-alanyl-D-glutaminyl-L-lysyl-D-alanyl-D-alanine  (cytosol)
   Genes: 1302250_._3_._peg_._1764

166. 10-methyl-trans-undec-2-enoyl-ACP:NAD+ oxidoreductase (A-specific) (rxn05448_c), EC 1.3.1.0
   NADH + H+ + 10-methyl-trans-undec-2-enoyl-ACP -> NAD + 10-methyl-undecanoyl-ACP  (cytosol)
   Genes: 1302250_._3_._peg_._3031

167. 10-methyl-undecanoyl-ACP:malonyl-[acyl-carrier-protein] C-acyltransferase (decarboxylating) (rxn05425_c), EC 2.3.1.0
   Malonyl-acyl-carrierprotein- + 10-methyl-undecanoyl-ACP -> CO2 + ACP + 12-methyl-3-oxo-tridecanoyl-ACP  (cytosol)
   Genes: (1302250_._3_._peg_._1779 or 1302250_._3_._peg_._1780) and 1302250_._3_._peg_._1785

168. 6-methyl-trans-hept-2-enoyl-ACP:NAD+ oxidoreductase (A-specific) (rxn05446_c), EC 1.3.1.0
   NADH + H+ + 6-methyl-trans-hept-2-enoyl-ACP -> NAD + 6-methyl-heptanoyl-ACP  (cytosol)
   Genes: 1302250_._3_._peg_._3031

169. 6-methyl-heptanoyl-ACP:malonyl-[acyl-carrier-protein] C-acyltransferase (decarboxylating) (rxn05417_c), EC 2.3.1.0
   Malonyl-acyl-carrierprotein- + 6-methyl-heptanoyl-ACP -> CO2 + ACP + 8-methyl-3-oxo-nonanoyl-ACP  (cytosol)
   Genes: (1302250_._3_._peg_._1779 or 1302250_._3_._peg_._1780) and 1302250_._3_._peg_._1785

170. guanylate kinase (GMP:dATP) (rxn09562_c)
   H+ + dATP + GMP <-> GDP + dADP  (cytosol)
   Genes: 1302250_._3_._peg_._1817 or 1302250_._3_._peg_._1818

171. rxn03282 (rxn03282_c), EC 1.1.1.1
   NAD + 5beta-Cholestane-3alpha,7alpha,26-triol <-> NADH + H+ + 3alpha,7alpha-Dihydroxy-5beta-cholestan-26-al  (cytosol)
   Genes: 1302250_._3_._peg_._1221 or 1302250_._3_._peg_._1222 or 1302250_._3_._peg_._1223 or 1302250_._3_._peg_._1306 or 1302250_._3_._peg_._1704 or 1302250_._3_._peg_._1933 or 1302250_._3_._peg_._348

172. Isomaltose 6-alpha-D-glucanohydrolase (rxn01259_c), EC 3.2.1.10
   H2O + Brachiose -> 2 D-Glucose  (cytosol)
   Genes: 1302250_._3_._peg_._3121 or 1302250_._3_._peg_._3122

173. RNA transcription (rxn13784_c)
   -> RNA transcription  (cytosol)
   Genes: (1302250_._3_._peg_._2258 or 1302250_._3_._peg_._2259) and (1302250_._3_._peg_._402 or 1302250_._3_._peg_._403 or 1302250_._3_._peg_._404 or 1302250_._3_._peg_._405) and 1302250_._3_._peg_._2159 and 1302250_._3_._peg_._2413 and 1302250_._3_._peg_._2415 and 1302250_._3_._peg_._2460 and 1302250_._3_._peg_._3316 and 1302250_._3_._peg_._406 and 1302250_._3_._peg_._441

174. N-Methylhexanamide amidohydrolase (rxn02584_c), EC 3.5.1.39
   H2O + N-Methylhexanamide <-> Methanamine + Hexanoate  (cytosol)
   Genes: 1302250_._3_._peg_._534

175. alpha-D-Hexose 1-phosphate 1,6-phosphomutase (rxn02379_c), EC 5.4.2.2
   alpha-D-Hexose 1-phosphate <-> alpha-D-Hexose 6-phosphate  (cytosol)
   Genes: 1302250_._3_._peg_._1039

176. Acetyl-CoA:maltose O-acetyltransferase (rxn01133_c), EC 2.3.1.79
   Acetyl-CoA + Maltose -> CoA + Acetyl-maltose  (cytosol)
   Genes: 1302250_._3_._peg_._71

177. aminopeptidase (rxn12643_c), EC 3.4.13.18
   H2O + Ala-Leu -> L-Alanine + L-Leucine  (cytosol)
   Genes: (1302250_._3_._peg_._1630 or 1302250_._3_._peg_._84) or 1302250_._3_._peg_._1798

178. isotetradecanoyl-lipoteichoic acid synthesis (n=24), linked, unsubstituted (rxn10294_c), EC 2.7.8.12
   24 CDPglycerol + Diglucosyl-1,2 diisotetradecanoylglycerol <-> 24 CMP + 24 H+ + Isotetradecanoyllipoteichoic acid (n=24), linked, unsubstituted  (cytosol)
   Genes: 1302250_._3_._peg_._2209

179. isotetradecanoyl-lipoteichoic acid synthesis (n=24), linked, glucose substituted (rxn10303_c), EC 2.4.1.52
   24 UDP-glucose + Isotetradecanoyllipoteichoic acid (n=24), linked, unsubstituted <-> 24 UDP + Isotetradecanoyllipoteichoic acid (n=24), linked, glucose substituted  (cytosol)
   Genes: 1302250_._3_._peg_._737 or 1302250_._3_._peg_._739

180. Secondary_alcohol:NAD+ oxidoreductase (rxn05872_c), EC 1.1.1.1
   NAD + Secondary alcohol <-> NADH + H+ + Ketone  (cytosol)
   Genes: 1302250_._3_._peg_._1221 or 1302250_._3_._peg_._1222 or 1302250_._3_._peg_._1223 or 1302250_._3_._peg_._1306 or 1302250_._3_._peg_._1704 or 1302250_._3_._peg_._1933 or 1302250_._3_._peg_._348

181. Protein biosynthesis (rxn13782_c)
   -> Protein biosynthesis  (cytosol)
   Genes: (1302250_._3_._peg_._1424 or 1302250_._3_._peg_._1425 or 1302250_._3_._peg_._1426 or 1302250_._3_._peg_._1427) and (1302250_._3_._peg_._1843 or 1302250_._3_._peg_._1844) and (1302250_._3_._peg_._2129 or 1302250_._3_._peg_._3051 or 1302250_._3_._peg_._3052 or 1302250_._3_._peg_._3053) and (1302250_._3_._peg_._2171 or 1302250_._3_._peg_._2172 or 1302250_._3_._peg_._2173) and (1302250_._3_._peg_._2174 or 1302250_._3_._peg_._2175 or 1302250_._3_._peg_._2176) and (1302250_._3_._peg_._2219 or 1302250_._3_._peg_._2220) and (1302250_._3_._peg_._3281 or 1302250_._3_._peg_._3282) and (1302250_._3_._peg_._3525 or 1302250_._3_._peg_._3526 or 1302250_._3_._peg_._3527) and (1302250_._3_._peg_._3562 or 1302250_._3_._peg_._3563 or 1302250_._3_._peg_._3564) and (1302250_._3_._peg_._416 or 1302250_._3_._peg_._417) and (1302250_._3_._peg_._513 or 1302250_._3_._peg_._514) and (1302250_._3_._peg_._555 or 1302250_._3_._peg_._556 or 1302250_._3_._peg_._557 or 1302250_._3_._peg_._558) and (1302250_._3_._peg_._833 or 1302250_._3_._peg_._834) and (1302250_._3_._peg_._835 or 1302250_._3_._peg_._836) and 1302250_._3_._peg_._1067 and 1302250_._3_._peg_._1355 and 1302250_._3_._peg_._1356 and 1302250_._3_._peg_._1640 and 1302250_._3_._peg_._1688 and 1302250_._3_._peg_._1690 and 1302250_._3_._peg_._1691 and 1302250_._3_._peg_._1703 and 1302250_._3_._peg_._1725 and 1302250_._3_._peg_._1726 and 1302250_._3_._peg_._1744 and 1302250_._3_._peg_._1795 and 1302250_._3_._peg_._1797 and 1302250_._3_._peg_._2049 and 1302250_._3_._peg_._2204 and 1302250_._3_._peg_._2221 and 1302250_._3_._peg_._2278 and 1302250_._3_._peg_._2433 and 1302250_._3_._peg_._2446 and 1302250_._3_._peg_._2448 and 1302250_._3_._peg_._2459 and 1302250_._3_._peg_._2781 and 1302250_._3_._peg_._3294 and 1302250_._3_._peg_._3332 and 1302250_._3_._peg_._3335 and 1302250_._3_._peg_._3427 and 1302250_._3_._peg_._3538 and 1302250_._3_._peg_._3572 and 1302250_._3_._peg_._397 and 1302250_._3_._peg_._410 and 1302250_._3_._peg_._411 and 1302250_._3_._peg_._413 and 1302250_._3_._peg_._414 and 1302250_._3_._peg_._415 and 1302250_._3_._peg_._418 and 1302250_._3_._peg_._419 and 1302250_._3_._peg_._420 and 1302250_._3_._peg_._421 and 1302250_._3_._peg_._422 and 1302250_._3_._peg_._423 and 1302250_._3_._peg_._424 and 1302250_._3_._peg_._425 and 1302250_._3_._peg_._426 and 1302250_._3_._peg_._427 and 1302250_._3_._peg_._428 and 1302250_._3_._peg_._429 and 1302250_._3_._peg_._430 and 1302250_._3_._peg_._431 and 1302250_._3_._peg_._432 and 1302250_._3_._peg_._433 and 1302250_._3_._peg_._438 and 1302250_._3_._peg_._439 and 1302250_._3_._peg_._440 and 1302250_._3_._peg_._442 and 1302250_._3_._peg_._453 and 1302250_._3_._peg_._454 and 1302250_._3_._peg_._511 and 1302250_._3_._peg_._515 and 1302250_._3_._peg_._568 and 1302250_._3_._peg_._822 and 1302250_._3_._peg_._823

182. isohexadecanoyl-Diacylglycerol kinase (rxn10258_c), EC 2.7.1.107
   ATP + 1,2-Diisohexadecanoyl-sn-glycerol <-> ADP + 1,2-diisohexadecanoyl-sn-glycerol 3-phosphate  (cytosol)
   Genes: 1302250_._3_._peg_._2189

183. isohexadecanoyl-phosphatidate cytidylyltransferase (rxn10225_c), EC 2.7.7.41
   CTP + 1,2-diisohexadecanoyl-sn-glycerol 3-phosphate <-> PPi + H+ + CDP-1,2-diisohexadecanoylglycerol  (cytosol)
   Genes: 1302250_._3_._peg_._2270 or 1302250_._3_._peg_._2271

184. Maltodextrin glucosidase (dextrin) (rxn09989_c)
   5 H2O + Dextrin -> 6 D-Glucose  (cytosol)
   Genes: 1302250_._3_._peg_._3121 or 1302250_._3_._peg_._3122

185. UDPglucosamine 4-epimerase (rxn02737_c), EC 5.1.3.16
   UDP-glucosamine <-> UDP-galactosamine  (cytosol)
   Genes: 1302250_._3_._peg_._101

186. Arbutin 6-phosphate glucohydrolase (rxn08025_c), EC 3.2.1.86
   H2O + Arbutin-6P <-> D-glucose-6-phosphate + Quinol  (cytosol)
   Genes: 1302250_._3_._peg_._3065

187. trehalose 6-phosphate:phosphate b-D-glucosyltransferase (rxn04020_c), EC 2.4.1.216
   Phosphate + Trehalose 6-phosphate <-> D-glucose-6-phosphate + beta-D-Glucose 1-phosphate  (cytosol)
   Genes: 1302250_._3_._peg_._1038

188. 6-phospho-beta-glucosidase (rxn09992_c)
   H2O + Salicin-6P -> D-glucose-6-phosphate + Saligenin  (cytosol)
   Genes: 1302250_._3_._peg_._3065

189. citrate oxaloacetate-lyase (forming acetate from the pro-S carboxymethyl group of citrate) (rxn00265_c), EC 4.1.3.6
   Citrate <-> Acetate + Oxaloacetate  (cytosol)
   Genes: (1302250_._3_._peg_._113 or 1302250_._3_._peg_._969 or 1302250_._3_._peg_._970) or (1302250_._3_._peg_._114 or 1302250_._3_._peg_._968) or (1302250_._3_._peg_._112 or 1302250_._3_._peg_._971)

190. ATP:erythritol 4-phosphotransferase (rxn01754_c), EC 2.7.1.27
   ATP + Phycite <-> ADP + D-Erythritol 4-phosphate  (cytosol)
   Genes: 1302250_._3_._peg_._1486 or 1302250_._3_._peg_._1487 or 1302250_._3_._peg_._3220 or 1302250_._3_._peg_._3221 or 1302250_._3_._peg_._3222 or 1302250_._3_._peg_._3342

191. 3-Oxooctodecanoyl-ACP:malonyl-[acyl-carrier-protein] C-acyltransferase (decarboxylating) (rxn05460_c), EC 2.3.1.0
   hexadecanoyl-acp + Malonyl-acyl-carrierprotein- -> CO2 + ACP + 3-Oxooctodecanoyl-ACP  (cytosol)
   Genes: (1302250_._3_._peg_._1779 or 1302250_._3_._peg_._1780) and 1302250_._3_._peg_._1785

192. rxn04132 (rxn04132_c)
   H2O + 5-Hydroxyisourate -> CO2 + H+ + (R)-Allantoin  (cytosol)

193. L-Lactate dehydrogenase (menaquinone) (rxn08793_c), EC 1.1.2.3
   L-Lactate + Menaquinone 8 -> Pyruvate + Menaquinol 8  (cytosol)
   Genes: 1302250_._3_._peg_._105 or 1302250_._3_._peg_._1543 or 1302250_._3_._peg_._3153 or 1302250_._3_._peg_._3548 or 1302250_._3_._peg_._3549

194. ATP:viomycin O-phosphotransferase (rxn02576_c), EC 2.7.1.103
   ATP + Viomycin <-> ADP + H+ + O-Phosphoviomycin  (cytosol)
   Genes: 1302250_._3_._peg_._2189

195. anteisopentadecanoyl-Diacylglycerol kinase (rxn10257_c), EC 2.7.1.107
   ATP + 1,2-Dianteisopentadecanoyl-sn-glycerol <-> ADP + 1,2-dianteisopentadecanoyl-sn-glycerol 3-phosphate  (cytosol)
   Genes: 1302250_._3_._peg_._2189

196. anteisopentadecanoyl-phosphatidate cytidylyltransferase (rxn10224_c), EC 2.7.7.41
   CTP + 1,2-dianteisopentadecanoyl-sn-glycerol 3-phosphate <-> PPi + H+ + CDP-1,2-dianteisopentadecanoylglycerol  (cytosol)
   Genes: 1302250_._3_._peg_._2270 or 1302250_._3_._peg_._2271

197. anteisopentadecanoyl-lipoteichoic acid synthesis (n=24), linked, unsubstituted (rxn10296_c), EC 2.7.8.12
   24 CDPglycerol + Diglucosyl-1,2 dianteisopentadecanoylglycerol <-> 24 CMP + 24 H+ + Anteisopentadecanoyllipoteichoic acid (n=24), linked, unsubstituted  (cytosol)
   Genes: 1302250_._3_._peg_._2209

198. anteisopentadecanoyl-lipoteichoic acid synthesis (n=24), linked, glucose substituted (rxn10305_c), EC 2.4.1.52
   24 UDP-glucose + Anteisopentadecanoyllipoteichoic acid (n=24), linked, unsubstituted <-> 24 UDP + Anteisopentadecanoyllipoteichoic acid (n=24), linked, glucose substituted  (cytosol)
   Genes: 1302250_._3_._peg_._737 or 1302250_._3_._peg_._739

199. ATP:protein-L-histidine N(pi)-phosphotransferase (rxn06197_c), EC 2.7.13.1
   ATP + Protein histidine <-> ADP + H+ + Protein N-pros-phosphohistidine  (cytosol)
   Genes: 1302250_._3_._peg_._2741 or 1302250_._3_._peg_._2742 or 1302250_._3_._peg_._3592 or 1302250_._3_._peg_._3593 or 1302250_._3_._peg_._3603 or 1302250_._3_._peg_._3604 or 1302250_._3_._peg_._3605 or 1302250_._3_._peg_._3606 or 1302250_._3_._peg_._3607

200. L-Serine hydro-lyase (adding homocysteine) (rxn03380_c), EC 4.2.1.22
   L-Serine + Selenohomocysteine <-> H2O + Selenocystathionine  (cytosol)
   Genes: 1302250_._3_._peg_._3199 or 1302250_._3_._peg_._3200 or 1302250_._3_._peg_._3201

201. rxn06750 (rxn06750_c), EC 2.4.99.8
   CMP-N-acetylneuraminate + GM2 <-> CMP + H+ + GD2  (cytosol)
   Genes: 1302250_._3_._peg_._1808 or 1302250_._3_._peg_._1809

202. 4-methyl-trans-pent-2-enoyl-ACP:NAD+ oxidoreductase (A-specific) (rxn05445_c), EC 1.3.1.0
   NADH + H+ + 4-methyl-trans-pent-2-enoyl-ACP -> NAD + 4-methyl-pentanoyl-ACP  (cytosol)
   Genes: 1302250_._3_._peg_._3031

203. 4-methyl-pentanoyl-ACP:malonyl-[acyl-carrier-protein] C-acyltransferase (decarboxylating) (rxn05413_c), EC 2.3.1.0
   Malonyl-acyl-carrierprotein- + 4-methyl-pentanoyl-ACP -> CO2 + ACP + 6-methyl-3-oxo-heptanoyl-ACP  (cytosol)
   Genes: (1302250_._3_._peg_._1779 or 1302250_._3_._peg_._1780) and 1302250_._3_._peg_._1785

204. 12-methyl-trans-tridec-2-enoyl-ACP:NAD+ oxidoreductase (A-specific) (rxn05449_c), EC 1.3.1.0
   NADH + H+ + 12-methyl-trans-tridec-2-enoyl-ACP -> NAD + 12-methyl-tridecanoyl-ACP  (cytosol)
   Genes: 1302250_._3_._peg_._3031

205. 12-methyl-tridecanoyl-ACP:malonyl-[acyl-carrier-protein] C-acyltransferase (decarboxylating) (rxn05429_c), EC 2.3.1.0
   Malonyl-acyl-carrierprotein- + 12-methyl-tridecanoyl-ACP -> CO2 + ACP + 14-methyl-3-oxo-pentadecanoyl-ACP  (cytosol)
   Genes: (1302250_._3_._peg_._1779 or 1302250_._3_._peg_._1780) and 1302250_._3_._peg_._1785

206. [Protein]-L-serine epimerase (rxn06870_c), EC 5.1.1.16
   Protein serine <-> [Protein]-D-serine  (cytosol)
   Genes: 1302250_._3_._peg_._2773

207. ADP:D-ribose-5-phosphate adenylyltransferase (rxn00773_c), EC 2.7.7.35
   ADP + ribose-5-phosphate <-> Phosphate + ADPribose  (cytosol)
   Genes: 1302250_._3_._peg_._2815 or 1302250_._3_._peg_._2816

208. isopentadecanoyl-lipoteichoic acid synthesis (n=24), linked, unsubstituted (rxn10295_c), EC 2.7.8.12
   24 CDPglycerol + Diglucosyl-1,2 diisopentadecanoylglycerol <-> 24 CMP + 24 H+ + Isopentadecanoyllipoteichoic acid (n=24), linked, unsubstituted  (cytosol)
   Genes: 1302250_._3_._peg_._2209

209. isopentadecanoyl-lipoteichoic acid synthesis (n=24), linked, glucose substituted (rxn10304_c), EC 2.4.1.52
   24 UDP-glucose + Isopentadecanoyllipoteichoic acid (n=24), linked, unsubstituted <-> 24 UDP + Isopentadecanoyllipoteichoic acid (n=24), linked, glucose substituted  (cytosol)
   Genes: 1302250_._3_._peg_._737 or 1302250_._3_._peg_._739

210. CMP-N-acetylneuraminate:alpha-N-acetylneuraminyl-2,3-beta-D-galactoside alpha-2,8-N-acetylneuraminyltransferase (rxn06728_c), EC 2.4.99.8
   CMP-N-acetylneuraminate + alpha-N-Acetylneuraminyl-2,3-beta-D-galactosyl-R <-> CMP + H+ + alpha-N-Acetylneuraminyl-2,8-alpha-N-acetylneuraminyl-2,3-beta-D- galactosyl-R  (cytosol)
   Genes: 1302250_._3_._peg_._1808 or 1302250_._3_._peg_._1809

211. Lysolecithin 2,3-acylmutase (rxn02391_c), EC 5.4.1.1
   3-Lysolecithin <-> 2-Lysolecithin  (cytosol)
   Genes: 1302250_._3_._peg_._682 or 1302250_._3_._peg_._683

212. 3-Hydroxy-2-methylpropanoate:NAD+ oxidoreductase (rxn01480_c), EC 1.1.1.31
   NAD + 3-Hydroxyisobutyrate <-> NADH + H+ + 3-Oxo-2-methylpropanoate  (cytosol)
   Genes: 1302250_._3_._peg_._2660 or 1302250_._3_._peg_._290 or 1302250_._3_._peg_._333

213. Dihydrolipoamide:NAD+ oxidoreductase (rxn01241_c), EC 1.8.1.4
   NAD + Dihydrolipoamide <-> NADH + H+ + Lipoamide  (cytosol)
   Genes: 1302250_._3_._peg_._1380

214. diacylglycerol kinase (n-C12:0) (rxn08294_c), EC 2.7.1.107
   ATP + 1,2-Diacyl-sn-glycerol didodecanoyl <-> ADP + 1,2-didodecanoyl-sn-glycerol 3-phosphate  (cytosol)
   Genes: 1302250_._3_._peg_._2189

215. CDP-diacylglycerol synthetase (n-C12:0) (rxn08306_c), EC 2.7.7.41
   CTP + 1,2-didodecanoyl-sn-glycerol 3-phosphate <-> PPi + H+ + CDP-1,2-didodecanoylglycerol  (cytosol)
   Genes: 1302250_._3_._peg_._2270 or 1302250_._3_._peg_._2271

216. 6-phospho-beta-D-glucosyl-(1->4)-D-glucose 6-phosphoglucohydrolase (rxn00608_c), EC 3.2.1.86
   H2O + cellobiose 6-phoshate -> D-Glucose + D-glucose-6-phosphate  (cytosol)
   Genes: 1302250_._3_._peg_._3065 or 1302250_._3_._peg_._3065

217. 8-methyl-trans-non-2-enoyl-ACP:NAD+ oxidoreductase (A-specific) (rxn05447_c), EC 1.3.1.0
   NADH + H+ + 8-methyl-trans-non-2-enoyl-ACP -> NAD + 8-methyl-nonanoyl-ACP  (cytosol)
   Genes: 1302250_._3_._peg_._3031

218. 8-methyl-nonanoyl-ACP:malonyl-[acyl-carrier-protein] C-acyltransferase (decarboxylating) (rxn05421_c), EC 2.3.1.0
   Malonyl-acyl-carrierprotein- + 8-methyl-nonanoyl-ACP -> CO2 + ACP + 10-methyl-3-oxo-undecanoyl-ACP  (cytosol)
   Genes: (1302250_._3_._peg_._1779 or 1302250_._3_._peg_._1780) and 1302250_._3_._peg_._1785

219. myristoyl-lipoteichoic acid synthesis (n=24), linked, unsubstituted (rxn10290_c), EC 2.7.8.12
   24 CDPglycerol + Diglucosyl-1,2 dimyristoylglycerol <-> 24 CMP + 24 H+ + Myristoyllipoteichoic acid (n=24), linked, unsubstituted  (cytosol)
   Genes: 1302250_._3_._peg_._2209

220. myristoyl-lipoteichoic acid synthesis (n=24), linked, glucose substituted (rxn10299_c), EC 2.4.1.52
   24 UDP-glucose + Myristoyllipoteichoic acid (n=24), linked, unsubstituted <-> 24 UDP + Myristoyllipoteichoic acid (n=24), linked, glucose substituted  (cytosol)
   Genes: 1302250_._3_._peg_._737 or 1302250_._3_._peg_._739

221. Undecaprenyl-diphospho-N-acetylmuramoyl-(N-acetylglucosamine)- (rxn03409_c), EC 6.3.1.2
   ATP + NH3 + Undecaprenyl-diphospho-N-acetylmuramoyl--N-acetylglucosamine-L-ala-D-glu-meso-2-6-diaminopimeloyl-D-ala-D-ala -> ADP + Phosphate + H+ + Undecaprenyl-diphospho-N-acetylmuramoyl-(N-acetylglucosamine)-L-alanyl-D-glutaminyl-meso-2,6-diaminopimeloyl-D-alanyl-D-alanine  (cytosol)
   Genes: 1302250_._3_._peg_._1764

222. CDP-glycerol:poly(glycerophosphate) glycerophosphotransferase (rxn10192_c), EC 2.7.8.12
   45 CDPglycerol + N-Acetyl-beta-D-mannosaminyl-1,4-N-acetyl-D- glucosaminyldiphosphoundecaprenol <-> 45 CMP + 45 H+ + Prenol-45n teichoic acid  (cytosol)
   Genes: 1302250_._3_._peg_._2209 and 1302250_._3_._peg_._2214

223. Poly(glycerol-phosphate) alpha-glucosyltransferase (rxn10193_c), EC 2.4.1.52
   45 UDP-glucose + Prenol-45n teichoic acid <-> 45 UDP + Prenol-45n teichoic acid-glucose substituted  (cytosol)
   Genes: 1302250_._3_._peg_._737 or 1302250_._3_._peg_._739

224. D-alanine-poly(phosphoribitol) ligase (rxn10191_c), EC 6.1.1.13
   45 ATP + 45 D-Alanine + Prenol-45n teichoic acid -> 45 PPi + 45 AMP + 90 H+ + Prenol-45n teichoic acid-alanine substituted  (cytosol)

225. adenylate kinase (Inorganic triphosphate) (rxn10052_c)
   AMP + Triphosphate <-> ADP + PPi  (cytosol)
   Genes: 1302250_._3_._peg_._436

226. rxn04133 (rxn04133_c)
   H2O + 5-Hydroxyisourate -> CO2 + H+ + Allantoin  (cytosol)

227. Allantoin amidohydrolase (rxn01748_c), EC 3.5.2.5
   H2O + Allantoin <-> Allantoate  (cytosol)
   Genes: 1302250_._3_._peg_._2510

228. palmitoyl-lipoteichoic acid synthesis (n=24), linked, unsubstituted (rxn10289_c), EC 2.7.8.12
   24 CDPglycerol + Diglucosyl-1,2 dipalmitoylglycerol <-> 24 CMP + 24 H+ + Palmitoyllipoteichoic acid (n=24), linked, unsubstituted  (cytosol)
   Genes: 1302250_._3_._peg_._2209

229. palmitoyl-lipoteichoic acid synthesis (n=24), linked, glucose substituted (rxn10298_c), EC 2.4.1.52
   24 UDP-glucose + Palmitoyllipoteichoic acid (n=24), linked, unsubstituted <-> 24 UDP + Palmitoyllipoteichoic acid (n=24), linked, glucose substituted  (cytosol)
   Genes: 1302250_._3_._peg_._737 or 1302250_._3_._peg_._739

230. Acetamide amidohydrolase (rxn00231_c), EC 3.5.1.4
   H2O + Acetamide -> NH3 + Acetate  (cytosol)
   Genes: 1302250_._3_._peg_._3610

231. hydrogen peroxide reductase (thioredoxin) (rxn09296_c), EC 1.11.1.-
   H2O2 + trdrd -> 2 H2O + trdox  (cytosol)
   Genes: Thioredoxin or Thioredoxin or Thioredoxin

232. trans-Octodec-2-enoyl-ACP:NAD+ oxidoreductase (A-specific) (rxn05464_c), EC 1.3.1.0
   NADH + H+ + trans-Octodec-2-enoyl-ACP -> NAD + Octodecanoyl-ACP  (cytosol)
   Genes: 1302250_._3_._peg_._3031

233. isotetradecanoyl-Diacylglycerol kinase (rxn10255_c), EC 2.7.1.107
   ATP + 1,2-Diisotetradecanoyl-sn-glycerol <-> ADP + 1,2-diisotetradecanoyl-sn-glycerol 3-phosphate  (cytosol)
   Genes: 1302250_._3_._peg_._2189

234. isotetradecanoyl-phosphatidate cytidylyltransferase (rxn10222_c), EC 2.7.7.41
   CTP + 1,2-diisotetradecanoyl-sn-glycerol 3-phosphate <-> PPi + H+ + CDP-1,2-diisotetradecanoylglycerol  (cytosol)
   Genes: 1302250_._3_._peg_._2270 or 1302250_._3_._peg_._2271

235. rxn06759 (rxn06759_c), EC 2.4.99.8
   CMP-N-acetylneuraminate + GM1 <-> CMP + H+ + GD1b  (cytosol)
   Genes: 1302250_._3_._peg_._1808 or 1302250_._3_._peg_._1809

236. S-Alkyl-L-cysteine S-oxide alkyl-sulfenate-lyase (rxn06517_c), EC 4.4.1.4
   S-Alkyl-L-cysteine S-oxide <-> Dehydroalanine + Alkyl sulfenate  (cytosol)
   Genes: 1302250_._3_._peg_._1167 or 1302250_._3_._peg_._3239

237. diacylglycerol kinase (n-C14:0) (rxn08295_c), EC 2.7.1.107
   ATP + 1,2-Diacyl-sn-glycerol ditetradecanoyl <-> ADP + 1,2-ditetradecanoyl-sn-glycerol 3-phosphate  (cytosol)
   Genes: 1302250_._3_._peg_._2189

238. CDP-diacylglycerol synthetase (n-C14:0) (rxn08307_c), EC 2.7.7.41
   CTP + 1,2-ditetradecanoyl-sn-glycerol 3-phosphate <-> PPi + H+ + CDP-1,2-ditetradecanoylglycerol  (cytosol)
   Genes: 1302250_._3_._peg_._2270 or 1302250_._3_._peg_._2271

239. 2-dehydropantoate formaldehyde-lyase (3-methyl-2-oxobutanoate-forming) (rxn00905_c), EC 2.1.2.11, 4.1.2.12
   2-Dehydropantoate <-> Formaldehyde + 3-Methyl-2-oxobutanoate  (cytosol)
   Genes: 1302250_._3_._peg_._1053 or 1302250_._3_._peg_._1054

240. formaldehyde:NAD+ oxidoreductase (mycothiol-formylating) (rxn03618_c), EC 1.2.1.-, 1.2.1.66
   NAD + Formaldehyde + Mycothiol <-> NADH + H+ + S-Formylmycothiol  (cytosol)
   Genes: 1302250_._3_._peg_._42 or 1302250_._3_._peg_._43

241. diacylglycerol kinase (n-C16:1) (rxn08298_c), EC 2.7.1.107
   ATP + 1,2-Diacyl-sn-glycerol dihexadec-9-enoyl <-> ADP + 1,2-dihexadec-9-enoyl-sn-glycerol 3-phosphate  (cytosol)
   Genes: 1302250_._3_._peg_._2189

242. CDP-diacylglycerol synthetase (n-C16:1) (rxn08310_c), EC 2.7.7.41
   CTP + 1,2-dihexadec-9-enoyl-sn-glycerol 3-phosphate <-> PPi + H+ + CDP-1,2-dihexadec-9-enoylglycerol  (cytosol)
   Genes: 1302250_._3_._peg_._2270 or 1302250_._3_._peg_._2271

243. 2-octaprenylphenol hydroxylase (rxn12225_c)
   O2 + 2 2-Octaprenylphenol -> 2 2-Octaprenyl-6-hydroxyphenol  (cytosol)

244. TECA4S (rxn10197_c)
   H2O + 30 UDP-glucose + 30 UDP-N-acetyl-D-galactosamine -> 30 UDP + 30 H+ + 30 UMP + tcam  (cytosol)

245. anteisoheptadecanoyl-UDP-glucosyltransferase (monoglucosyl) (rxn10284_c)
   UDP-glucose + 1,2-Dianteisoheptadecanoyl-sn-glycerol -> UDP + Monoglucosyl-1,2 dianteisoheptadecanoylglycerol  (cytosol)

246. anteisoheptadecanoyl-UDP-glucosyltransferase (diglucosyl) (rxn10275_c)
   UDP-glucose + Monoglucosyl-1,2 dianteisoheptadecanoylglycerol -> UDP + Diglucosyl-1,2 dianteisoheptadecanoylglycerol  (cytosol)

247. anteisoheptadecanoyl-lipoteichoic acid synthesis (n=24), linked, unsubstituted (rxn10293_c), EC 2.7.8.12
   24 CDPglycerol + Diglucosyl-1,2 dianteisoheptadecanoylglycerol <-> 24 CMP + 24 H+ + Anteisoheptadecanoyllipoteichoic acid (n=24), linked, unsubstituted  (cytosol)
   Genes: 1302250_._3_._peg_._2209

248. anteisoheptadecanoyl-lipoteichoic acid synthesis (n=24), linked, glucose substituted (rxn10302_c), EC 2.4.1.52
   24 UDP-glucose + Anteisoheptadecanoyllipoteichoic acid (n=24), linked, unsubstituted <-> 24 UDP + Anteisoheptadecanoyllipoteichoic acid (n=24), linked, glucose substituted  (cytosol)
   Genes: 1302250_._3_._peg_._737 or 1302250_._3_._peg_._739

249. anteisoheptadecanoyl-lipoteichoic acid synthesis (n=24), unlinked, D-alanine substituted (rxn10320_c)
   24 ATP + 24 D-Alanine + Anteisoheptadecanoyllipoteichoic acid (n=24), linked, unsubstituted -> 24 PPi + 24 AMP + 48 H+ + Anteisoheptadecanoyllipoteichoic acid (n=24), linked, D-alanine substituted  (cytosol)

250. anteisoheptadecanoyl-lipoteichoic acid synthesis (n=24), linked, N-acetylglucosamine substituted (rxn10311_c), EC 2.7.8.-
   24 UDP-N-acetylglucosamine + Anteisoheptadecanoyllipoteichoic acid (n=24), linked, unsubstituted -> 24 UDP + Anteisoheptadecanoyllipoteichoic acid (n=24), linked, N-acetyl-D-glucosamine  (cytosol)

251. cob(II)yrinic acid a,c-diamide reductase (rxn10482_c)
   NAD + H+ + 2 Cob(I)yrinate diamide -> NADH + 2 Cob(II)yrinate diamide  (cytosol)

252. 2-octaprenyl-6-methoxyphenol hydroxylase (rxn12224_c)
   O2 + 2-Octaprenyl-6-methoxyphenol -> H2O + 2-Octaprenyl-6-methoxy-1,4-benzoquinone  (cytosol)

253. Lysophospholipase L1 (2-acylglycerophosphoglycerol, n-C18:0) (periplasm) (rxn08815_c), EC 3.1.1.5
   H+ + ocdca + Glycerophosphoglycerol -> H2O + 1-Acyl-sn-glycero-3-phosphoglycerol octadecanoyl  (cytosol)

254. Phospholipase A2 (phosphatidylglycerol, n-C18:0) (periplasm) (rxn09163_c), EC 3.1.1.4
   H+ + ocdca + 1-Acyl-sn-glycero-3-phosphoglycerol octadecanoyl -> H2O + Phosphatidylglycerol dioctadecanoyl  (cytosol)

255. stearoyl-cardiolipin synthase (rxn10336_c)
   2 Phosphatidylglycerol dioctadecanoyl -> Glycerol + Stearoylcardiolipin (B. subtilis)  (cytosol)

256. Lysophospholipase L2 (2-acylglycerophosphoethanolamine, n-C18:0) (rxn08843_c), EC 3.1.1.5
   H+ + Glycerophosphoethanolamine + ocdca -> H2O + 2-Acyl-sn-glycero-3-phosphoethanolamine (n-C18:0)  (cytosol)

257. Phospholipase A1 (phosphatidylethanolamine, n-C18:0) (periplasm) (rxn09135_c), EC 3.1.1.32
   H+ + ocdca + 2-Acyl-sn-glycero-3-phosphoethanolamine (n-C18:0) -> H2O + phosphatidylethanolamine dioctadecanoyl  (cytosol)

258. trans-hexaprenyltranstransferase (rxn03891_c), EC 2.5.1.-, 2.5.1.30
   Isopentenyldiphosphate + all-trans-Hexaprenyl diphosphate -> PPi + H+ + all-trans-Heptaprenyl diphosphate  (cytosol)

259. rxn12008 (rxn12008_c), EC 2.5.1.-
   Isopentenyldiphosphate + all-trans-Heptaprenyl diphosphate -> PPi + H+ + Farnesylfarnesylgeraniol  (cytosol)

260. isoheptadecanoyl-UDP-glucosyltransferase (monoglucosyl) (rxn10283_c)
   UDP-glucose + 1,2-Diisoheptadecanoyl-sn-glycerol -> UDP + Monoglucosyl-1,2 diisoheptadecanoylglycerol  (cytosol)

261. isoheptadecanoyl-UDP-glucosyltransferase (diglucosyl) (rxn10274_c)
   UDP-glucose + Monoglucosyl-1,2 diisoheptadecanoylglycerol -> UDP + Diglucosyl-1,2 diisoheptadecanoylglycerol  (cytosol)

262. isoheptadecanoyl-lipoteichoic acid synthesis (n=24), linked, unsubstituted (rxn10292_c), EC 2.7.8.12
   24 CDPglycerol + Diglucosyl-1,2 diisoheptadecanoylglycerol <-> 24 CMP + 24 H+ + Isoheptadecanoyllipoteichoic acid (n=24), linked, unsubstituted  (cytosol)
   Genes: 1302250_._3_._peg_._2209

263. isoheptadecanoyl-lipoteichoic acid synthesis (n=24), linked, glucose substituted (rxn10301_c), EC 2.4.1.52
   24 UDP-glucose + Isoheptadecanoyllipoteichoic acid (n=24), linked, unsubstituted <-> 24 UDP + Isoheptadecanoyllipoteichoic acid (n=24), linked, glucose substituted  (cytosol)
   Genes: 1302250_._3_._peg_._737 or 1302250_._3_._peg_._739

264. isoheptadecanoyl-lipoteichoic acid synthesis (n=24), linked, N-acetylglucosamine substituted (rxn10310_c), EC 2.7.8.-
   24 UDP-N-acetylglucosamine + Isoheptadecanoyllipoteichoic acid (n=24), linked, unsubstituted -> 24 UDP + Isoheptadecanoyllipoteichoic acid (n=24), linked, N-acetyl-D-glucosamine  (cytosol)

265. isoheptadecanoyl-lipoteichoic acid synthesis (n=24), unlinked, D-alanine substituted (rxn10319_c)
   24 ATP + 24 D-Alanine + Isoheptadecanoyllipoteichoic acid (n=24), linked, unsubstituted -> 24 PPi + 24 AMP + 48 H+ + Isoheptadecanoyllipoteichoic acid (n=24), linked, D-alanine substituted  (cytosol)

266. stearoyl-UDP-glucosyltransferase (monoglucosyl) (rxn10282_c)
   UDP-glucose + 1,2-Diacyl-sn-glycerol dioctadecanoyl -> UDP + Monoglucosyl-1,2 distearoylglycerol  (cytosol)

267. stearoyl-UDP-glucosyltransferase (diglucosyl) (rxn10273_c)
   UDP-glucose + Monoglucosyl-1,2 distearoylglycerol -> UDP + Diglucosyl-1,2 distearoylglycerol  (cytosol)

268. stearoyl-lipoteichoic acid synthesis (n=24), linked, unsubstituted (rxn10291_c), EC 2.7.8.12
   24 CDPglycerol + Diglucosyl-1,2 distearoylglycerol <-> 24 CMP + 24 H+ + Stearoyllipoteichoic acid (n=24), linked, unsubstituted  (cytosol)
   Genes: 1302250_._3_._peg_._2209

269. stearoyl-lipoteichoic acid synthesis (n=24), linked, glucose substituted (rxn10300_c), EC 2.4.1.52
   24 UDP-glucose + Stearoyllipoteichoic acid (n=24), linked, unsubstituted <-> 24 UDP + Stearoyllipoteichoic acid (n=24), linked, glucose substituted  (cytosol)
   Genes: 1302250_._3_._peg_._737 or 1302250_._3_._peg_._739

270. stearoyl-lipoteichoic acid synthesis (n=24), linked, N-acetylglucosamine substituted (rxn10309_c), EC 2.7.8.-
   24 UDP-N-acetylglucosamine + Stearoyllipoteichoic acid (n=24), linked, unsubstituted -> 24 UDP + Stearoyllipoteichoic acid (n=24), linked, N-acetyl-D-glucosamine  (cytosol)

271. stearoyl-lipoteichoic acid synthesis (n=24), unlinked, D-alanine substituted (rxn10318_c)
   24 ATP + 24 D-Alanine + Stearoyllipoteichoic acid (n=24), linked, unsubstituted -> 24 PPi + 24 AMP + 48 H+ + Stearoyllipoteichoic acid (n=24), linked, D-alanine substituted  (cytosol)

272. L-Serine hydro-lyase (adding homocysteine) (rxn00953_c), EC 4.2.1.22
   L-Serine + Homocysteine <-> H2O + Cystathionine  (cytosol)
   Genes: (1302250_._3_._peg_._3199 or 1302250_._3_._peg_._3200 or 1302250_._3_._peg_._3201) or (1302250_._3_._peg_._3199 or 1302250_._3_._peg_._3200 or 1302250_._3_._peg_._3201)

273. Cystathionine L-homocysteine-lyase (deaminating) (rxn00950_c), EC 4.4.1.8
   H2O + Cystathionine -> NH3 + Pyruvate + Homocysteine  (cytosol)
   Genes: 1302250_._3_._peg_._1167 or 1302250_._3_._peg_._3239

274. Methyltransferase (rxn11944_c), EC 2.1.1.-
   S-Adenosyl-L-methionine + Tetrahydropteroyltri-L-glutamate -> S-Adenosyl-homocysteine + H+ + 5-Methyltetrahydropteroyltri-L-glutamate  (cytosol)
   Genes: 1302250_._3_._peg_._2499 or 1302250_._3_._peg_._2500 or 1302250_._3_._peg_._2501 or 1302250_._3_._peg_._2502 or 1302250_._3_._peg_._2503

275. S-Adenosyl-L-methionine:unsaturated-phospholipid methyltransferase (methenylating) (rxn06372_c), EC 2.1.1.16
   S-Adenosyl-L-methionine + Phospholipid olefinic fatty acid <-> S-Adenosyl-homocysteine + H+ + Phospholipid methylene fatty acid  (cytosol)
   Genes: 1302250_._3_._peg_._83

276. precorrin-6Y C5,15-methyltransferase (decarboxylating) (rxn04051_c), EC 2.1.1.132
   CO2 + 2 S-Adenosyl-homocysteine + H+ + Cobalt-precorrin 8 -> 2 S-Adenosyl-L-methionine + Cobalt-precorrin 6B  (cytosol)

277. S-adenosylmethione:2-demthylmenaquinone methyltransferase (menaquinone 7) (rxn13661_c)
   S-Adenosyl-homocysteine + H+ + Menaquinone 7 -> S-Adenosyl-L-methionine + 2dmmq7  (cytosol)

278. 1,4-dihydroxy-2-naphthoate octaprenyltransferase (rxn05267_c)
   NADH + CO2 + PPi + H+ + 2dmmq7 -> NAD + 1-4-Dihydroxy-2-naphthoate + all-trans-Heptaprenyl diphosphate  (cytosol)

279. Cobalt-precorrin-2 C(20)-methyltransferase (rxn04046_c), EC 2.1.1.151
   S-Adenosyl-homocysteine + Cobalt-precorrin 3 -> S-Adenosyl-L-methionine + 2 H+ + Cobalt-precorrin 2  (cytosol)

280. precorrin-5 C1-methyltransferase (rxn04049_c), EC 2.1.1.-
   S-Adenosyl-homocysteine + H+ + Acetaldehyde + Cobalt-precorrin 6 -> H2O + S-Adenosyl-L-methionine + Cobalt-precorrin 5  (cytosol)

281. biotin-carboxyl-carrier-protein:carbon-dioxide ligase (ADP-forming) (rxn06672_c), EC 6.3.4.14
   ATP + H2CO3 + Holo-[carboxylase] <-> ADP + Phosphate + H+ + Carboxybiotin-carboxyl-carrier protein  (cytosol)
   Genes: (1302250_._3_._peg_._1787 or 1302250_._3_._peg_._2515) and (1302250_._3_._peg_._1790 or 1302250_._3_._peg_._1791 or 1302250_._3_._peg_._2514)

282. Acetyl-CoA:carbon-dioxide ligase (ADP-forming) (rxn06673_c), EC 6.4.1.2
   Acetyl-CoA + Carboxybiotin-carboxyl-carrier protein -> Malonyl-CoA + Holo-[carboxylase]  (cytosol)
   Genes: (1302250_._3_._peg_._1792 or 1302250_._3_._peg_._1793) and 1302250_._3_._peg_._1794